bg11-EX_photon_e478.046-control_0h_30Context_Model (extrevaro/e-merlin): genome-scale metabolic model of an organism or community that the file does not name
File bg11-EX_photon_e478.046-control_0h_30Context_Model.xml in the GitHub repository extrevaro/e-merlin.

The model has 709 reactions, 795 metabolites and 664 genes. Metabolites by compartment: cytosol 680, periplasm 56, extracellular space 49, thylakoid lumen 10.
The model file names no subsystems; reactions are grouped by the subsystem or pathway that their identifiers have in BiGG, VMH, KEGG or MetaCyc, so a group may be only a fragment of its pathway.

Subsystems (reactions, genes):
- Cofactor and Prosthetic Group Biosynthesis: 71, 73
- Cell Envelope Biosynthesis: 70, 34
- Nucleotide Salvage Pathway: 34, 27
- Fatty acid biosynthesis: 30, 9
- Arginine and proline metabolism: 29, 22
- Glycerophospholipid metabolism: 25, 7
- Galactolipids metabolism: 23, 2
- Glycolysis / Gluconeogenesis: 22, 31
- Purine and Pyrimidine Biosynthesis: 20, 20
- Exchange and demand reactions: 19, 0
- Porphyrin and chlorophyll metabolism: 19, 18
- Transport, Outer Membrane Porin: 18, 5
- Tyrosine, Tryptophan, and Phenylalanine Metabolism: 17, 20
- Valine, leucine, and isoleucine metabolism: 17, 13
- Alternate Carbon Metabolism: 16, 18
- Inorganic Ion Transport and Metabolism: 14, 48
- Carotenoid biosynthesis: 13, 7
- Transport, Inner Membrane: 13, 26
- tRNA charging: 12, 13
- Folate Metabolism: 12, 11
- Pentose phosphate pathway: 12, 13
- Threonine and Lysine Metabolism: 11, 11
- Histidine metabolism: 11, 13
- Oxidative Phosphorylation: 10, 26
- Sulfolipid Biosynthesis: 10, 2
- Photosynthesis: 9, 84
- Ubiquinone and other pterpenoids biosynthesis: 7, 5
- Citric Acid Cycle: 6, 7
- Nitrogen metabolism: 6, 6
- Transport: 6, 25
- Membrane Lipid Metabolism: 5, 8
- Cysteine Metabolism: 5, 6
- Methionine Metabolism: 5, 3
- Glutamate metabolism: 5, 7
- Lipopolysaccharide Biosynthesis / Recycling: 5, 5
- Alanine and Aspartate Metabolism: 4, 5
- Pyruvate metabolism: 4, 4
- Vitamins and Cofactor Biosynthesis: 4, 2
- Glycine and Serine Metabolism: 4, 4
- Riboflavin metabolism: 3, 3
- Amino Acid Metabolism: 3, 3
- Terpenoid backbone biosynthesis: 3, 2
- Glyoxylate Metabolism: 3, 6
- Fructose and mannose metabolism: 3, 5
- Starch and sucrose metabolism: 3, 3
- Anaplerotic Reactions: 3, 3
- Peptidoglycan biosynthesis: 3, 4
- Glyoxylate and dicarboxylate metabolism: 3, 3
- Tyrosine metabolism: 2, 2
- PHB byosynthesis: 2, 3
- Thiamine metabolism: 2, 3
- Glutathione metabolism: 2, 3
- Central Metabolism: 2, 3
- NAD Metabolism: 2, 2
- Cofactor biosynthesis: Vitamin B12: 2, 4
- Gluconeogenesis: 2, 2
- Polyprenyl Metabolism: 2, 1
- Transport: Thylakoid Membrane: 2, 1
- Glycogen and sucrose metabolism: 2, 2
- beta-Alanine metabolism: 1, 1
- Tryptophan metabolism: 1, 1
- ROS Detoxification: 1, 1
- cyanophycin metabolism: 1, 1
- Cofactor and Prosthetic Group Biosynthesis, Porphyrin and Chlorophyll Metabolism: 1, 2
- Purine metabolism: 1, 1
- Nucleotide Metabolism: 1, 1
- IMP Biosynthesis: 1, 2
- Folate biosynthesis: 1, 1
- Glycerolipid metabolism: 1, 1
- Methylglyoxal Metabolism: 1, 2
- Cholesterol metabolism: 1, 1
- Butanoate metabolism: 1, 2
- Heme Degradation: 1, 2
- Inositol phosphate metabolism: 1, 2
- TCA cycle: 1, 1
- Aminosugar metabolism: 1, 1
- Tetrahydrobiopterin: 1, 1
- Carbon fixation: 1, 2
- Pyrimidine metabolism: 1, 2
- Nucleotides: 1, 1
- Sulfur Cysteine and methionine metabolism: 1, 1
- Terpenoid Biosynthesis: 1, 1
- UREA CYCLE: 1, 7
- Phylloquinone biosynthesis: 1, 1
- Intracellular source/sink: 1, 0
- Biomass and maintenance functions: 1, 0
- Calvin cycle/Pentose phosphate pathway: 1, 1
- Photorespiration/Glyoxylate Degredation: 1, 1
- Amino acid metabolism: Cysteine and Methionine metabolism: 1, 1
- Intracellular demand: 1, 0
- Sterol Metabolism: 1, 1
- Phenylalanine metabolism: 1, 1
- Urea cycle/amino group metabolism: 1, 1
- Reactions with no subsystem: 1, 2
- Vitamin B6 metabolism: 1, 1
- Pyridoxine Metabolism: 1, 1

Biomass reaction Autotrophic Biomass Ecuation: 48.7499 H2O [cytosol] + 53.4862 ATP C10H12N5O13P3 [cytosol] + 0.000335 Nicotinamide adenine dinucleotide phosphate - reduced [cytosol] + 0.00011167 Nicotinamide adenine dinucleotide phosphate [cytosol] + 0.23149 L-Aspartate [cytosol] + 4.4667e-05 Nicotinamide adenine dinucleotide - reduced [cytosol] + 0.0017867 Nicotinamide adenine dinucleotide [cytosol] + 0.03327 Putrescine [cytosol] + 0.13259 GTP C10H12N5O14P3 [cytosol] + 0.000279 Acetyl-CoA [cytosol] + 0.0034222 Beta-Carotene [cytosol] + 3.1267e-05 Malonyl CoA C24H33N7O19P3S [cytosol] + 0.0029056 Zeaxanthin [cytosol] + 0.0025182 Echinenone [cytosol] + 0.27871 L-Glutamate [cytosol] + 0.000223 S-Adenosyl-L-methionine [cytosol] + 0.0001675 Coenzyme A [cytosol] + 0.090279 L-Methionine [cytosol] + 0.000223 10-Formyltetrahydrofolate [cytosol] + 0.00022333 Riboflavin C17H20N4O6 [cytosol] + 0.00022333 5,6,7,8-Tetrahydrofolate [cytosol] + 0.01136 Ammonium [cytosol] + 0.39075 L-Alanine [cytosol] + 0.25602 L-Glutamine [cytosol] + 0.021191 Chlorophyll a [cytosol] + 0.000223 Adenosylcobalamin [cytosol] + 0.0030293 Co2+ [cytosol] + 0.0015338 Digalactosyl-diacylglycerol(n-C16 1) [cytosol] + 7.8137e-05 1,2-Diacyl-3-beta-D-galactosyl-sn-glycerol (n-C18 0) [cytosol] + 0.0003552 Digalactosyl-diacylglycerol(n-C18 0) [cytosol] + 0.00072349 1,2-Diacyl-3-beta-D-galactosyl-sn-glycerol (n-C18 1) [cytosol] + 0.00046418 Digalactosyl-diacylglycerol(n-C18 1) [cytosol] + 0.00072349 1,2-Diacyl-3-beta-D-galactosyl-sn-glycerol (n-C18 1) [cytosol] + 0.13735 UTP C9H11N2O15P3 [cytosol] + 0.00046418 Digalactosyl-diacylglycerol(n-C18 1) [cytosol] + 0.1241 CTP C9H12N3O14P3 [cytosol] + 0.0096572 1,2-Diacyl-3-beta-D-galactosyl-sn-glycerol (n-C18 2) [cytosol] + 0.0053017 Digalactosyl-diacylglycerol(n-C18 2) [cytosol] + 0.014397 1,2-Diacyl-3-beta-D-galactosyl-sn-glycerol (n-C18 3) [cytosol] + 0.011532 Digalactosyl-diacylglycerol(n-C18 3) [cytosol] + 7.2349e-05 1,2-Diacyl-3-beta-D-galactosyl-sn-glycerol (n-C18 3) [cytosol] + 0.00015136 Digalactosyl-diacylglycerol(n-C18 3) [cytosol] + 0.00043409 1,2-Diacyl-3-beta-D-galactosyl-sn-glycerol (n-C18 4) [cytosol] + 0.000223 Chorismate [cytosol] + 0.00062563 Digalactosyl-diacylglycerol(n-C18 4) [cytosol] + 0.045834 L-Cysteine [cytosol] + 0.23195 L-Arginine [cytosol] + 0.1926 L-Lysine [cytosol] + 0.18658 L-Asparagine [cytosol] + 0.33982 Glycine [cytosol] + 0.0002233 5,10-Methylenetetrahydrofolate [cytosol] + 0.21031 Glycogen C6H10O5 [cytosol] + 0.024022 DCTP C9H12N3O13P3 [cytosol] + 0.030329 1,2-Diacyl-3-beta-D-galactosyl-sn-glycerol (n-C16) [cytosol] + 0.020767 Digalactosyl-diacylglycerol(n-C16) [cytosol] + 0.0017653 1,2-Diacyl-3-beta-D-galactosyl-sn-glycerol (n-C16 1) [cytosol] + 0.000223 Reduced glutathione [cytosol] + 0.0075733 Magnesium [cytosol] + 0.006816 Fe2+ [cytosol] + 0.00022333 Protoheme C34H30FeN4O4 [cytosol] + 0.000223 Heme O C49H56FeN4O5 [cytosol] + 0.0002233 Flavin adenine dinucleotide oxidized [cytosol] + 0.000223 Heme A C49H55FeN4O6 [cytosol] + 0.085649 L-Histidine [cytosol] + 0.024092 DGTP C10H12N5O13P3 [cytosol] + 0.026402 DTTP C10H13N2O14P3 [cytosol] + 0.026311 DATP C10H12N5O12P3 [cytosol] + 0.0016142 Gamma-Carotene [cytosol] + 0.28889 L-Isoleucine [cytosol] + 0.23611 L-Proline [cytosol] + 0.26713 L-Serine [cytosol] + 0.52501 L-Leucine [cytosol] + 0.025228 Peptidoglycan subunit of Synechocystis sp. PCC8603 [periplasm] + 0.025228 Lipid A Disaccharide [cytosol] + 5.353e-05 Undecaprenyl diphosphate [cytosol] + 0.0079965 Phosphatidylglycerol (dihexadecanoyl, n-C16:0) [cytosol] + 0.000223 5-Methyltetrahydrofolate [cytosol] + 0.00013632 Phosphatidylglycerol (dihexadec-9-enoyl, n-C16:1) [cytosol] + 0.00027416 Phosphatidylglycerol (dioctadecanoyl, n-C18:0) [cytosol] + 0.00051025 Phosphatidylglycerol (dioctadec-11-enoyl, n-C18:1) [cytosol] + 0.00051025 Phosphatidylglycerol (dioctadec-9-enoyl, n-C18 1) [cytosol] + 0.0051823 Phosphatidylglycerol (dioctadec-9-12-dienoyl, n-C18 2) [cytosol] + 1e-06 Phosphatidylglycerol (dioctadec-6-9-12-trienoyl, n-C18 3) [cytosol] + 0.0012947 Phosphatidylglycerol (dioctadec-9-12-15-trienoyl, n-C18 3) [cytosol] + 0.003787 Sulfate [cytosol] + 1e-06 Phosphatidylglycerol (dioctadec-6-9-12-15-tetraenoyl, n-C18 4) [cytosol] + 0.18473 L-Phenylalanine [cytosol] + 0.31019 L-Valine [cytosol] + 0.0067443 Spermidine [cytosol] + 0.0016444 Phylloquinone [cytosol] + 0.023887 Sulfoquinovosyldiacylglycerol (n-C16 0) [cytosol] + 0.0027596 Sulfoquinovosyldiacylglycerol (n-C16 1) [cytosol] + 0.00025246 Sulfoquinovosyldiacylglycerol (n-C18 3) [cytosol] + 0.00052434 Sulfoquinovosyldiacylglycerol (n-C18 0) [cytosol] + 0.0030684 Sulfoquinovosyldiacylglycerol (n-C18 1) [cytosol] + 0.0030684 Sulfoquinovosyldiacylglycerol (n-C18 1) [cytosol] + 0.0081564 Sulfoquinovosyldiacylglycerol (n-C18 2) [cytosol] + 0.00034956 Sulfoquinovosyldiacylglycerol (n-C18 3) [cytosol] + 1e-06 Sulfoquinovosyldiacylglycerol (n-C18 4) [cytosol] + 0.003787 Sodium [cytosol] + 9.8267e-05 Succinyl-CoA [cytosol] + 0.25278 L-Threonine [cytosol] + 0.13426 L-Tyrosine [cytosol] + 1.4478e-05 Gamma-Tocopherol [cytosol] + 0.00026324 Alpha-Tocopherol [cytosol] + 0.00022376 Delta-Tocopherol [cytosol] + 1.4478e-05 Beta-Tocopherol [cytosol] + 0.1692 Potassium [cytosol] + 0.071297 L-Tryptophan [cytosol] + 0.0030293 Molybdate [cytosol] + 0.006816 Iron (Fe3+) [cytosol] + 0.003029 Manganese [cytosol] + 0.003008 Copper [cytosol] + 0.003008 Zinc [cytosol] + 0.004512 Calcium [cytosol] => 53.35 ADP C10H12N5O10P2 [cytosol] + 53.35 H+ [cytosol] + 0.63107 Diphosphate [cytosol] + 53.3462 Phosphate [cytosol]